GintestinalisAssemblageAWB (maureencarey/paradigm): Amino acids and related molecules
Organism: an organism or community that the file does not name
3 reactions and 3 genes.
The model file names no subsystems; reactions are grouped by the subsystem or pathway that their identifiers have in BiGG, VMH, KEGG or MetaCyc, so a group may be only a fragment of its pathway.

- L-Arginine + ATP => ADP + L Arginine phosphate + H+ in the cytoplasm. ATPL arginine N phosphotransferase (EC 2.7.3.3), encoded by GL50803_7007.
- N2-Acetyl-L-ornithine + H2O => Acetate + L Ornithine in the cytoplasm. Acetylornithine deacetylase (EC 3.5.1.16, 3.5.1.14), encoded by GL50803_17068.
- Carbamoyl phosphate + L Ornithine => L-Citrulline + H+ + Phosphate in the cytoplasm. Ornithine carbamoyltransferase (EC 2.1.3.3), encoded by GL50803_10311.

Genes: GL50803_7007, GL50803_10311, GL50803_17068